1196191.3 (emmamglass/PATHGENN): genome-scale metabolic model of Listeria monocytogenes serotype 1/2a str. 10-1321
File 1196191.3.sbml in the GitHub repository emmamglass/PATHGENN.

The model has 1167 reactions, 1227 metabolites and 1099 genes. Metabolites by compartment: cytosol 1178, extracellular 49.
The model file names no subsystems; reactions are grouped by the subsystem or pathway that their identifiers have in BiGG, VMH, KEGG or MetaCyc, so a group may be only a fragment of its pathway.

Subsystems (reactions, genes):
- Reactions with no subsystem: 98, 149
- Purine metabolism: 74, 89
- Pyrimidine metabolism: 64, 55
- Exchange and demand reactions: 50, 0
- Porphyrin and chlorophyll metabolism: 48, 52
- Transport: 42, 0
- Fatty acid biosynthesis: 39, 18
- Glycolysis / Gluconeogenesis: 31, 68
- Arginine and proline metabolism: 28, 39
- Cysteine and methionine metabolism: 27, 34
- Glycine, serine and threonine metabolism: 23, 33
- Metabolism of xenobiotics by cytochrome P450: 21, 4
- Ubiquinone and other terpenoid-quinone biosynthesis: 20, 22
- Pentose phosphate pathway: 19, 48
- Alanine, aspartate and glutamate metabolism: 19, 29
- Phenylalanine, tyrosine and tryptophan biosynthesis: 19, 29
- Fructose and mannose metabolism: 17, 66
- Nicotinate and nicotinamide metabolism: 17, 23
- Valine, leucine and isoleucine biosynthesis: 17, 11
- Starch and sucrose metabolism: 16, 32
- Terpenoid backbone biosynthesis: 16, 20
- Glycerophospholipid metabolism: 16, 20
- Phenylalanine metabolism: 15, 20
- One carbon pool by folate: 15, 14
- Valine, leucine and isoleucine degradation: 14, 11
- Folate biosynthesis: 14, 11
- Pyruvate metabolism: 13, 26
- Amino sugar and nucleotide sugar metabolism: 13, 20
- Pantothenate and CoA biosynthesis: 13, 13
- Propanoate metabolism: 12, 26
- Lysine biosynthesis: 12, 19
- Vitamin B6 metabolism: 12, 10
- Histidine metabolism: 11, 13
- Inositol phosphate metabolism: 11, 15
- Thiamine metabolism: 10, 12
- Galactose metabolism: 10, 38
- Benzoate degradation: 9, 11
- Chlorocyclohexane and chlorobenzene degradation: 9, 6
- Fatty acid elongation: 9, 3
- Glycerolipid metabolism: 8, 18
- Peptidoglycan biosynthesis: 8, 10
- Glutathione metabolism: 8, 7
- Pentose and glucuronate interconversions: 8, 10
- Selenocompound metabolism: 8, 25
- Citrate cycle (TCA cycle): 8, 8
- Glyoxylate and dicarboxylate metabolism: 7, 16
- Streptomycin biosynthesis: 7, 20
- Methane metabolism: 7, 11
- Aminobenzoate degradation: 6, 10
- Limonene and pinene degradation: 6, 5
- Glucosinolate biosynthesis: 6, 1
- beta-Alanine metabolism: 5, 7
- Drug metabolism - other enzymes: 5, 10
- Riboflavin metabolism: 5, 18
- Sulfur metabolism: 4, 6
- D-Alanine metabolism: 4, 7
- Tryptophan metabolism: 4, 7
- Xylene degradation: 4, 3
- Primary bile acid biosynthesis: 4, 2
- Butanoate metabolism: 4, 6
- Taurine and hypotaurine metabolism: 4, 9
- Nitrogen metabolism: 4, 7
- Drug metabolism - cytochrome P450: 4, 3
- Biotin metabolism: 3, 3
- Styrene degradation: 3, 6
- D-Glutamine and D-glutamate metabolism: 3, 3
- Butirosin and neomycin biosynthesis: 3, 5
- Fatty Acid Degradation: 3, 5
- Monoterpenoid biosynthesis: 3, 1
- Tyrosine metabolism: 3, 4
- Steroid hormone biosynthesis: 3, 2
- Nitrotoluene degradation: 3, 1
- Ether lipid metabolism: 2, 2
- Lipoic acid metabolism: 2, 3
- molybdenum cofactor biosynthesis: 2, 7
- Arachidonic acid metabolism: 2, 1
- Biosynthesis of ansamycins: 2, 7
- Carbon fixation in photosynthetic organisms: 2, 9
- Caprolactam degradation: 2, 4
- Phenylpropanoid biosynthesis: 2, 6
- Aminoacyl-tRNA biosynthesis: 2, 3
- Fluorobenzoate degradation: 2, 2
- Toluene degradation: 2, 2
- Lipopolysaccharide biosynthesis: 2, 2
- Cyanoamino acid metabolism: 2, 5
- Lysine degradation: 2, 2
- D-Arginine and D-ornithine metabolism: 2, 1
- Steroid biosynthesis: 2, 1
- Chloroalkane and chloroalkene degradation: 2, 4
- Dioxin degradation: 2, 1
- Naphthalene degradation: 2, 3
- archaetidylserine and archaetidylethanolamine biosynthesis: 2, 0
- glycerol degradation V: 1, 12
- pyruvate fermentation to acetate and lactate I: 1, 5
- Ascorbate and aldarate metabolism: 1, 11
- Glycosphingolipid biosynthesis - ganglio series: 1, 1
- superpathway of seleno-compound metabolism: 1, 1
- enterobacterial common antigen biosynthesis: 1, 2
- citrate lyase activation: 1, 1
- Polyketide sugar unit biosynthesis: 1, 1
- Penicillin and cephalosporin biosynthesis: 1, 1
- Phosphonate and phosphinate metabolism: 1, 1
- Biosynthesis of unsaturated fatty acids: 1, 5
- Carbon fixation pathways in prokaryotes: 1, 1
- unsaturated, even numbered fatty acid beta-oxidation: 1, 1
- Isoflavonoid biosynthesis: 1, 1
- cyanate degradation: 1, 3
- beta-alanine biosynthesis II: 1, 2
- superpathway of (Kdo)2-lipid A biosynthesis: 1, 1
- Biosynthesis of siderophore group nonribosomal peptides: 1, 1
- trehalose degradation I (low osmolarity): 1, 2
- N-Glycan biosynthesis: 1, 1
- base-degraded thiamine salvage: 1, 1
- Steroid degradation: 1, 1
- DDT degradation: 1, 1
- Retinol metabolism: 1, 2
- Synthesis and degradation of ketone bodies: 1, 1
- superpathway of cytosolic glycolysis (plants), pyruvate dehydrogenase and TCA cycle: 1, 2
- Sphingolipid metabolism: 1, 1
- L-methionine biosynthesis IV (archaea): 1, 0
- indole degradation to anthranil and anthranilate: 1, 0
- rubber biosynthesis: 1, 0
- nitrite-dependent anaerobic methane oxidation: 1, 0
- Bisphenol degradation: 1, 0
- 4-aminophenol degradation: 1, 0
- iron reduction and absorption: 1, 0
- nitrate reduction I (denitrification): 1, 0
- assimilatory sulfate reduction II: 1, 0
- poly(ribitol phosphate) wall teichoic acid biosynthesis I (B. subtilis): 1, 0
- L-lysine biosynthesis I: 1, 0
- hydrogen production I: 1, 0

Biomass reaction Biomass Reaction: 0.4 Protein biosynthesis + 0.15 RNA transcription + 0.05 DNA replication + 0.05 Lipid + 0.2 Cell Wall polymer + 0.2 Cofactor Pool + 20 H2O + 20 ATP => Biomass + 20 ADP + 20 Phosphate